Fatty acid biosynthesis - Rhodococcus sp. ZPP
KEGG pathway rhzp00061
Organism: Rhodococcus sp. ZPP (Prokaryotes > Bacteria > Actinomycetota > Rhodococcus)
The steps and any description are KEGG's general ones. This genome's genes are matched to them by orthology.
Only part of this genome's gene assignments is listed here.
Class: Metabolism > Lipid metabolism

## Reactions
* Acetoacetyl-[acp] <=> (3R)-3-Hydroxybutanoyl-[acyl-carrier protein]. (3R)-3-Hydroxybutanoyl-[acyl-carrier protein] + NADP+ <=> Acetoacetyl-[acp] + NADPH + H+ (R04533, EC 1.1.1.100). Catalysed by 3-oxoacyl-[acyl-carrier protein] reductase: HYG77_11375.
* 3-Oxohexanoyl-[acp] <=> (3R)-3-Hydroxyhexanoyl-[acyl-carrier protein]. (3R)-3-Hydroxyhexanoyl-[acyl-carrier protein] + NADP+ <=> 3-Oxohexanoyl-[acp] + NADPH + H+ (R04953, EC 1.1.1.100). Catalysed by 3-oxoacyl-[acyl-carrier protein] reductase: HYG77_11375.
* 3-Oxooctanoyl-[acp] <=> (3R)-3-Hydroxyoctanoyl-[acyl-carrier protein]. (3R)-3-Hydroxyoctanoyl-[acyl-carrier protein] + NADP+ <=> 3-Oxooctanoyl-[acp] + NADPH + H+ (R04536, EC 1.1.1.100). Catalysed by 3-oxoacyl-[acyl-carrier protein] reductase: HYG77_11375.
* 3-Oxodecanoyl-[acp] <=> (3R)-3-Hydroxydecanoyl-[acyl-carrier protein]. (3R)-3-Hydroxydecanoyl-[acyl-carrier protein] + NADP+ <=> 3-Oxodecanoyl-[acp] + NADPH (R04534, EC 1.1.1.100). Catalysed by 3-oxoacyl-[acyl-carrier protein] reductase: HYG77_11375.
* 3-Oxododecanoyl-[acp] <=> (3R)-3-Hydroxydodecanoyl-[acyl-carrier protein]. (3R)-3-Hydroxydodecanoyl-[acyl-carrier protein] + NADP+ <=> 3-Oxododecanoyl-[acp] + NADPH + H+ (R04964, EC 1.1.1.100). Catalysed by 3-oxoacyl-[acyl-carrier protein] reductase: HYG77_11375.
* 3-Oxotetradecanoyl-[acp] <=> (3R)-3-Hydroxytetradecanoyl-[acyl-carrier protein]. (3R)-3-Hydroxytetradecanoyl-[acyl-carrier protein] + NADP+ <=> 3-Oxotetradecanoyl-[acp] + NADPH + H+ (R04566, EC 1.1.1.100). Catalysed by 3-oxoacyl-[acyl-carrier protein] reductase: HYG77_11375.
* 3-Oxohexadecanoyl-[acp] <=> (3R)-3-Hydroxypalmitoyl-[acyl-carrier protein]. (3R)-3-Hydroxypalmitoyl-[acyl-carrier protein] + NADP+ <=> 3-Oxohexadecanoyl-[acp] + NADPH + H+ (R04543, EC 1.1.1.100). Catalysed by 3-oxoacyl-[acyl-carrier protein] reductase: HYG77_11375.
* Acetyl-CoA <=> Malonyl-CoA. ATP + Acetyl-CoA + HCO3- <=> ADP + Orthophosphate + Malonyl-CoA (R00742, EC 6.4.1.2). Catalysed by acetyl-CoA carboxylase biotin carboxyl carrier protein: HYG77_00560.
* 3-Oxoacyl-[acyl-carrier protein] <=> (3R)-3-Hydroxyacyl-[acyl-carrier protein]. (3R)-3-Hydroxyacyl-[acyl-carrier protein] + NADP+ <=> 3-Oxoacyl-[acyl-carrier protein] + NADPH + H+ (R02767, EC 1.1.1.100). Catalysed by 3-oxoacyl-[acyl-carrier protein] reductase: HYG77_11375.
* 3-Oxostearoyl-[acp] <=> (3R)-3-Hydroxyoctadecanoyl-[acyl-carrier protein]. 3-Oxostearoyl-[acp] + NADPH + H+ <=> (3R)-3-Hydroxyoctadecanoyl-[acyl-carrier protein] + NADP+ (R07763, EC 1.1.1.100). Catalysed by 3-oxoacyl-[acyl-carrier protein] reductase: HYG77_11375.

## Modules complete in this genome
* Fatty acid biosynthesis, elongation (M00083)
